modelSCE_Amylase (edkerk/pcSecYeastSpecies): Reactions with no subsystem (part 106 of 132)
Organism: Saccharomyces cerevisiae S288C
21266 reactions and 874 genes.

18784. r_YLR244C_peptide_translation
   1554 H2O + 777 ATP + 777 GTP + 21 Ala-tRNA(Ala) + 15 Arg-tRNA(Arg) + 20 Asn-tRNA(Asn) + 20 Asp-tRNA(Asp) + 14 Cys-tRNA(Cys) + 11 Gln-tRNA(Gln) + 25 Glu-tRNA(Glu) + 26 Gly-tRNA(Gly) + 14 His-tRNA(His) + 22 Ile-tRNA(Ile) + 24 Leu-tRNA(Leu) + 33 Lys-tRNA(Lys) + 9 Met-tRNA(Met) + 9 Phe-tRNA(Phe) + 25 Pro-tRNA(Pro) + 22 Ser-tRNA(Ser) + 33 Thr-tRNA(Thr) + 4 Trp-tRNA(Trp) + 18 Tyr-tRNA(Tyr) + 23 Val-tRNA(Val) -> 1554 H+ + 1554 phosphate + 777 ADP + 777 GDP + 21 tRNA(Ala) + 15 tRNA(Arg) + 20 tRNA(Asn) + 20 tRNA(Asp) + 14 tRNA(Cys) + 11 tRNA(Gln) + 25 tRNA(Glu) + 26 tRNA(Gly) + 14 tRNA(His) + 22 tRNA(Ile) + 24 tRNA(Leu) + 33 tRNA(Lys) + 9 tRNA(Met) + 9 tRNA(Phe) + 25 tRNA(Pro) + 22 tRNA(Ser) + 33 tRNA(Thr) + 4 tRNA(Trp) + 18 tRNA(Tyr) + 23 tRNA(Val) + YLR244C_peptide  (cytoplasm)

18785. r_YLR245C_peptide_translation
   574 H2O + 287 ATP + 287 GTP + 10 Ala-tRNA(Ala) + 7 Arg-tRNA(Arg) + 8 Asn-tRNA(Asn) + 5 Asp-tRNA(Asp) + 9 Cys-tRNA(Cys) + 4 Gln-tRNA(Gln) + 8 Glu-tRNA(Glu) + 11 Gly-tRNA(Gly) + 3 His-tRNA(His) + 8 Ile-tRNA(Ile) + 10 Leu-tRNA(Leu) + 6 Lys-tRNA(Lys) + 9 Met-tRNA(Met) + 6 Phe-tRNA(Phe) + 5 Pro-tRNA(Pro) + 14 Ser-tRNA(Ser) + 4 Thr-tRNA(Thr) + Trp-tRNA(Trp) + 3 Tyr-tRNA(Tyr) + 12 Val-tRNA(Val) -> 574 H+ + 574 phosphate + 287 ADP + 287 GDP + 10 tRNA(Ala) + 7 tRNA(Arg) + 8 tRNA(Asn) + 5 tRNA(Asp) + 9 tRNA(Cys) + 4 tRNA(Gln) + 8 tRNA(Glu) + 11 tRNA(Gly) + 3 tRNA(His) + 8 tRNA(Ile) + 10 tRNA(Leu) + 6 tRNA(Lys) + 9 tRNA(Met) + 6 tRNA(Phe) + 5 tRNA(Pro) + 14 tRNA(Ser) + 4 tRNA(Thr) + tRNA(Trp) + 3 tRNA(Tyr) + 12 tRNA(Val) + YLR245C_peptide  (cytoplasm)

18786. r_YLR258W_peptide_translation
   2826 H2O + 1413 ATP + 1413 GTP + 52 Ala-tRNA(Ala) + 44 Arg-tRNA(Arg) + 36 Asn-tRNA(Asn) + 52 Asp-tRNA(Asp) + 7 Cys-tRNA(Cys) + 20 Gln-tRNA(Gln) + 44 Glu-tRNA(Glu) + 46 Gly-tRNA(Gly) + 24 His-tRNA(His) + 34 Ile-tRNA(Ile) + 70 Leu-tRNA(Leu) + 37 Lys-tRNA(Lys) + 15 Met-tRNA(Met) + 36 Phe-tRNA(Phe) + 31 Pro-tRNA(Pro) + 35 Ser-tRNA(Ser) + 34 Thr-tRNA(Thr) + 8 Trp-tRNA(Trp) + 29 Tyr-tRNA(Tyr) + 52 Val-tRNA(Val) -> 2826 H+ + 2826 phosphate + 1413 ADP + 1413 GDP + 52 tRNA(Ala) + 44 tRNA(Arg) + 36 tRNA(Asn) + 52 tRNA(Asp) + 7 tRNA(Cys) + 20 tRNA(Gln) + 44 tRNA(Glu) + 46 tRNA(Gly) + 24 tRNA(His) + 34 tRNA(Ile) + 70 tRNA(Leu) + 37 tRNA(Lys) + 15 tRNA(Met) + 36 tRNA(Phe) + 31 tRNA(Pro) + 35 tRNA(Ser) + 34 tRNA(Thr) + 8 tRNA(Trp) + 29 tRNA(Tyr) + 52 tRNA(Val) + YLR258W_peptide  (cytoplasm)

18787. r_YLR260W_peptide_translation
   2754 H2O + 1377 ATP + 1377 GTP + 37 Ala-tRNA(Ala) + 37 Arg-tRNA(Arg) + 38 Asn-tRNA(Asn) + 50 Asp-tRNA(Asp) + 13 Cys-tRNA(Cys) + 13 Gln-tRNA(Gln) + 46 Glu-tRNA(Glu) + 29 Gly-tRNA(Gly) + 17 His-tRNA(His) + 52 Ile-tRNA(Ile) + 55 Leu-tRNA(Leu) + 54 Lys-tRNA(Lys) + 17 Met-tRNA(Met) + 21 Phe-tRNA(Phe) + 37 Pro-tRNA(Pro) + 78 Ser-tRNA(Ser) + 38 Thr-tRNA(Thr) + 3 Trp-tRNA(Trp) + 29 Tyr-tRNA(Tyr) + 24 Val-tRNA(Val) -> 2754 H+ + 2754 phosphate + 1377 ADP + 1377 GDP + 37 tRNA(Ala) + 37 tRNA(Arg) + 38 tRNA(Asn) + 50 tRNA(Asp) + 13 tRNA(Cys) + 13 tRNA(Gln) + 46 tRNA(Glu) + 29 tRNA(Gly) + 17 tRNA(His) + 52 tRNA(Ile) + 55 tRNA(Leu) + 54 tRNA(Lys) + 17 tRNA(Met) + 21 tRNA(Phe) + 37 tRNA(Pro) + 78 tRNA(Ser) + 38 tRNA(Thr) + 3 tRNA(Trp) + 29 tRNA(Tyr) + 24 tRNA(Val) + YLR260W_peptide  (cytoplasm)

18788. r_YLR284C_peptide_translation
   1126 H2O + 563 ATP + 563 GTP + 17 Ala-tRNA(Ala) + 11 Arg-tRNA(Arg) + 22 Asn-tRNA(Asn) + 13 Asp-tRNA(Asp) + 6 Cys-tRNA(Cys) + 6 Gln-tRNA(Gln) + 18 Glu-tRNA(Glu) + 18 Gly-tRNA(Gly) + 4 His-tRNA(His) + 18 Ile-tRNA(Ile) + 30 Leu-tRNA(Leu) + 23 Lys-tRNA(Lys) + 7 Met-tRNA(Met) + 17 Phe-tRNA(Phe) + 10 Pro-tRNA(Pro) + 21 Ser-tRNA(Ser) + 10 Thr-tRNA(Thr) + 2 Trp-tRNA(Trp) + 13 Tyr-tRNA(Tyr) + 15 Val-tRNA(Val) -> 1126 H+ + 1126 phosphate + 563 ADP + 563 GDP + 17 tRNA(Ala) + 11 tRNA(Arg) + 22 tRNA(Asn) + 13 tRNA(Asp) + 6 tRNA(Cys) + 6 tRNA(Gln) + 18 tRNA(Glu) + 18 tRNA(Gly) + 4 tRNA(His) + 18 tRNA(Ile) + 30 tRNA(Leu) + 23 tRNA(Lys) + 7 tRNA(Met) + 17 tRNA(Phe) + 10 tRNA(Pro) + 21 tRNA(Ser) + 10 tRNA(Thr) + 2 tRNA(Trp) + 13 tRNA(Tyr) + 15 tRNA(Val) + YLR284C_peptide  (cytoplasm)

18789. r_YLR285W_peptide_translation
   1050 H2O + 525 ATP + 525 GTP + 16 Ala-tRNA(Ala) + 5 Arg-tRNA(Arg) + 15 Asn-tRNA(Asn) + 17 Asp-tRNA(Asp) + Cys-tRNA(Cys) + 6 Gln-tRNA(Gln) + 24 Glu-tRNA(Glu) + 13 Gly-tRNA(Gly) + 12 His-tRNA(His) + 15 Ile-tRNA(Ile) + 32 Leu-tRNA(Leu) + 18 Lys-tRNA(Lys) + 6 Met-tRNA(Met) + 11 Phe-tRNA(Phe) + 17 Pro-tRNA(Pro) + 15 Ser-tRNA(Ser) + 11 Thr-tRNA(Thr) + 4 Trp-tRNA(Trp) + 9 Tyr-tRNA(Tyr) + 15 Val-tRNA(Val) -> 1050 H+ + 1050 phosphate + 525 ADP + 525 GDP + 16 tRNA(Ala) + 5 tRNA(Arg) + 15 tRNA(Asn) + 17 tRNA(Asp) + tRNA(Cys) + 6 tRNA(Gln) + 24 tRNA(Glu) + 13 tRNA(Gly) + 12 tRNA(His) + 15 tRNA(Ile) + 32 tRNA(Leu) + 18 tRNA(Lys) + 6 tRNA(Met) + 11 tRNA(Phe) + 17 tRNA(Pro) + 15 tRNA(Ser) + 11 tRNA(Thr) + 4 tRNA(Trp) + 9 tRNA(Tyr) + 15 tRNA(Val) + YLR285W_peptide  (cytoplasm)

18790. r_YLR286C_peptide_translation
   2254 H2O + 1127 ATP + 1127 GTP + 58 Ala-tRNA(Ala) + 4 Arg-tRNA(Arg) + 23 Asn-tRNA(Asn) + 27 Asp-tRNA(Asp) + 12 Cys-tRNA(Cys) + 25 Gln-tRNA(Gln) + 21 Glu-tRNA(Glu) + 32 Gly-tRNA(Gly) + 2 His-tRNA(His) + 23 Ile-tRNA(Ile) + 51 Leu-tRNA(Leu) + 22 Lys-tRNA(Lys) + 4 Met-tRNA(Met) + 25 Phe-tRNA(Phe) + 14 Pro-tRNA(Pro) + 94 Ser-tRNA(Ser) + 81 Thr-tRNA(Thr) + 6 Trp-tRNA(Trp) + 20 Tyr-tRNA(Tyr) + 19 Val-tRNA(Val) -> 2254 H+ + 2254 phosphate + 1127 ADP + 1127 GDP + 58 tRNA(Ala) + 4 tRNA(Arg) + 23 tRNA(Asn) + 27 tRNA(Asp) + 12 tRNA(Cys) + 25 tRNA(Gln) + 21 tRNA(Glu) + 32 tRNA(Gly) + 2 tRNA(His) + 23 tRNA(Ile) + 51 tRNA(Leu) + 22 tRNA(Lys) + 4 tRNA(Met) + 25 tRNA(Phe) + 14 tRNA(Pro) + 94 tRNA(Ser) + 81 tRNA(Thr) + 6 tRNA(Trp) + 20 tRNA(Tyr) + 19 tRNA(Val) + YLR286C_peptide  (cytoplasm)

18791. r_YLR295C_peptide_translation
   502 H2O + 251 ATP + 251 GTP + 9 Ala-tRNA(Ala) + 6 Arg-tRNA(Arg) + 8 Asn-tRNA(Asn) + 6 Asp-tRNA(Asp) + Cys-tRNA(Cys) + 5 Gln-tRNA(Gln) + 17 Glu-tRNA(Glu) + 3 Gly-tRNA(Gly) + 2 His-tRNA(His) + 5 Ile-tRNA(Ile) + 16 Leu-tRNA(Leu) + 7 Lys-tRNA(Lys) + 2 Met-tRNA(Met) + 2 Phe-tRNA(Phe) + 10 Pro-tRNA(Pro) + 7 Ser-tRNA(Ser) + 8 Thr-tRNA(Thr) + 2 Trp-tRNA(Trp) + 3 Tyr-tRNA(Tyr) + 6 Val-tRNA(Val) -> 502 H+ + 502 phosphate + 251 ADP + 251 GDP + 9 tRNA(Ala) + 6 tRNA(Arg) + 8 tRNA(Asn) + 6 tRNA(Asp) + tRNA(Cys) + 5 tRNA(Gln) + 17 tRNA(Glu) + 3 tRNA(Gly) + 2 tRNA(His) + 5 tRNA(Ile) + 16 tRNA(Leu) + 7 tRNA(Lys) + 2 tRNA(Met) + 2 tRNA(Phe) + 10 tRNA(Pro) + 7 tRNA(Ser) + 8 tRNA(Thr) + 2 tRNA(Trp) + 3 tRNA(Tyr) + 6 tRNA(Val) + YLR295C_peptide  (cytoplasm)

18792. r_YLR299W_peptide_translation
   2646 H2O + 1323 ATP + 1323 GTP + 40 Ala-tRNA(Ala) + 26 Arg-tRNA(Arg) + 36 Asn-tRNA(Asn) + 46 Asp-tRNA(Asp) + 6 Cys-tRNA(Cys) + 13 Gln-tRNA(Gln) + 36 Glu-tRNA(Glu) + 51 Gly-tRNA(Gly) + 18 His-tRNA(His) + 39 Ile-tRNA(Ile) + 70 Leu-tRNA(Leu) + 39 Lys-tRNA(Lys) + 22 Met-tRNA(Met) + 27 Phe-tRNA(Phe) + 31 Pro-tRNA(Pro) + 55 Ser-tRNA(Ser) + 33 Thr-tRNA(Thr) + 11 Trp-tRNA(Trp) + 18 Tyr-tRNA(Tyr) + 44 Val-tRNA(Val) -> 2646 H+ + 2646 phosphate + 1323 ADP + 1323 GDP + 40 tRNA(Ala) + 26 tRNA(Arg) + 36 tRNA(Asn) + 46 tRNA(Asp) + 6 tRNA(Cys) + 13 tRNA(Gln) + 36 tRNA(Glu) + 51 tRNA(Gly) + 18 tRNA(His) + 39 tRNA(Ile) + 70 tRNA(Leu) + 39 tRNA(Lys) + 22 tRNA(Met) + 27 tRNA(Phe) + 31 tRNA(Pro) + 55 tRNA(Ser) + 33 tRNA(Thr) + 11 tRNA(Trp) + 18 tRNA(Tyr) + 44 tRNA(Val) + YLR299W_peptide  (cytoplasm)

18793. r_YLR300W_peptide_translation
   1798 H2O + 899 ATP + 899 GTP + 27 Ala-tRNA(Ala) + 17 Arg-tRNA(Arg) + 28 Asn-tRNA(Asn) + 38 Asp-tRNA(Asp) + 8 Cys-tRNA(Cys) + 19 Gln-tRNA(Gln) + 27 Glu-tRNA(Glu) + 31 Gly-tRNA(Gly) + 11 His-tRNA(His) + 25 Ile-tRNA(Ile) + 41 Leu-tRNA(Leu) + 17 Lys-tRNA(Lys) + 7 Met-tRNA(Met) + 18 Phe-tRNA(Phe) + 16 Pro-tRNA(Pro) + 32 Ser-tRNA(Ser) + 22 Thr-tRNA(Thr) + 15 Trp-tRNA(Trp) + 27 Tyr-tRNA(Tyr) + 23 Val-tRNA(Val) -> 1798 H+ + 1798 phosphate + 899 ADP + 899 GDP + 27 tRNA(Ala) + 17 tRNA(Arg) + 28 tRNA(Asn) + 38 tRNA(Asp) + 8 tRNA(Cys) + 19 tRNA(Gln) + 27 tRNA(Glu) + 31 tRNA(Gly) + 11 tRNA(His) + 25 tRNA(Ile) + 41 tRNA(Leu) + 17 tRNA(Lys) + 7 tRNA(Met) + 18 tRNA(Phe) + 16 tRNA(Pro) + 32 tRNA(Ser) + 22 tRNA(Thr) + 15 tRNA(Trp) + 27 tRNA(Tyr) + 23 tRNA(Val) + YLR300W_peptide  (cytoplasm)

18794. r_YLR303W_peptide_translation
   1782 H2O + 891 ATP + 891 GTP + 39 Ala-tRNA(Ala) + 12 Arg-tRNA(Arg) + 22 Asn-tRNA(Asn) + 21 Asp-tRNA(Asp) + Cys-tRNA(Cys) + 18 Gln-tRNA(Gln) + 27 Glu-tRNA(Glu) + 42 Gly-tRNA(Gly) + 16 His-tRNA(His) + 24 Ile-tRNA(Ile) + 35 Leu-tRNA(Leu) + 27 Lys-tRNA(Lys) + 3 Met-tRNA(Met) + 26 Phe-tRNA(Phe) + 22 Pro-tRNA(Pro) + 29 Ser-tRNA(Ser) + 24 Thr-tRNA(Thr) + 4 Trp-tRNA(Trp) + 20 Tyr-tRNA(Tyr) + 33 Val-tRNA(Val) -> 1782 H+ + 1782 phosphate + 891 ADP + 891 GDP + 39 tRNA(Ala) + 12 tRNA(Arg) + 22 tRNA(Asn) + 21 tRNA(Asp) + tRNA(Cys) + 18 tRNA(Gln) + 27 tRNA(Glu) + 42 tRNA(Gly) + 16 tRNA(His) + 24 tRNA(Ile) + 35 tRNA(Leu) + 27 tRNA(Lys) + 3 tRNA(Met) + 26 tRNA(Phe) + 22 tRNA(Pro) + 29 tRNA(Ser) + 24 tRNA(Thr) + 4 tRNA(Trp) + 20 tRNA(Tyr) + 33 tRNA(Val) + YLR303W_peptide  (cytoplasm)

18795. r_YLR304C_peptide_translation
   3118 H2O + 1559 ATP + 1559 GTP + 67 Ala-tRNA(Ala) + 33 Arg-tRNA(Arg) + 42 Asn-tRNA(Asn) + 57 Asp-tRNA(Asp) + 7 Cys-tRNA(Cys) + 22 Gln-tRNA(Gln) + 37 Glu-tRNA(Glu) + 70 Gly-tRNA(Gly) + 17 His-tRNA(His) + 52 Ile-tRNA(Ile) + 61 Leu-tRNA(Leu) + 64 Lys-tRNA(Lys) + 17 Met-tRNA(Met) + 28 Phe-tRNA(Phe) + 42 Pro-tRNA(Pro) + 37 Ser-tRNA(Ser) + 47 Thr-tRNA(Thr) + 10 Trp-tRNA(Trp) + 23 Tyr-tRNA(Tyr) + 46 Val-tRNA(Val) -> 3118 H+ + 3118 phosphate + 1559 ADP + 1559 GDP + 67 tRNA(Ala) + 33 tRNA(Arg) + 42 tRNA(Asn) + 57 tRNA(Asp) + 7 tRNA(Cys) + 22 tRNA(Gln) + 37 tRNA(Glu) + 70 tRNA(Gly) + 17 tRNA(His) + 52 tRNA(Ile) + 61 tRNA(Leu) + 64 tRNA(Lys) + 17 tRNA(Met) + 28 tRNA(Phe) + 42 tRNA(Pro) + 37 tRNA(Ser) + 47 tRNA(Thr) + 10 tRNA(Trp) + 23 tRNA(Tyr) + 46 tRNA(Val) + YLR304C_peptide  (cytoplasm)

18796. r_YLR305C_peptide_translation
   7606 H2O + 3803 ATP + 3803 GTP + 121 Ala-tRNA(Ala) + 75 Arg-tRNA(Arg) + 90 Asn-tRNA(Asn) + 99 Asp-tRNA(Asp) + 28 Cys-tRNA(Cys) + 66 Gln-tRNA(Gln) + 104 Glu-tRNA(Glu) + 80 Gly-tRNA(Gly) + 44 His-tRNA(His) + 147 Ile-tRNA(Ile) + 227 Leu-tRNA(Leu) + 127 Lys-tRNA(Lys) + 36 Met-tRNA(Met) + 107 Phe-tRNA(Phe) + 71 Pro-tRNA(Pro) + 177 Ser-tRNA(Ser) + 123 Thr-tRNA(Thr) + 16 Trp-tRNA(Trp) + 69 Tyr-tRNA(Tyr) + 94 Val-tRNA(Val) -> 7606 H+ + 7606 phosphate + 3803 ADP + 3803 GDP + 121 tRNA(Ala) + 75 tRNA(Arg) + 90 tRNA(Asn) + 99 tRNA(Asp) + 28 tRNA(Cys) + 66 tRNA(Gln) + 104 tRNA(Glu) + 80 tRNA(Gly) + 44 tRNA(His) + 147 tRNA(Ile) + 227 tRNA(Leu) + 127 tRNA(Lys) + 36 tRNA(Met) + 107 tRNA(Phe) + 71 tRNA(Pro) + 177 tRNA(Ser) + 123 tRNA(Thr) + 16 tRNA(Trp) + 69 tRNA(Tyr) + 94 tRNA(Val) + YLR305C_peptide  (cytoplasm)

18797. r_YLR307W_peptide_translation
   1210 H2O + 605 ATP + 605 GTP + 15 Ala-tRNA(Ala) + 13 Arg-tRNA(Arg) + 14 Asn-tRNA(Asn) + 23 Asp-tRNA(Asp) + 7 Cys-tRNA(Cys) + 11 Gln-tRNA(Gln) + 21 Glu-tRNA(Glu) + 17 Gly-tRNA(Gly) + 6 His-tRNA(His) + 26 Ile-tRNA(Ile) + 27 Leu-tRNA(Leu) + 14 Lys-tRNA(Lys) + 6 Met-tRNA(Met) + 17 Phe-tRNA(Phe) + 16 Pro-tRNA(Pro) + 12 Ser-tRNA(Ser) + 24 Thr-tRNA(Thr) + 8 Trp-tRNA(Trp) + 11 Tyr-tRNA(Tyr) + 14 Val-tRNA(Val) -> 1210 H+ + 1210 phosphate + 605 ADP + 605 GDP + 15 tRNA(Ala) + 13 tRNA(Arg) + 14 tRNA(Asn) + 23 tRNA(Asp) + 7 tRNA(Cys) + 11 tRNA(Gln) + 21 tRNA(Glu) + 17 tRNA(Gly) + 6 tRNA(His) + 26 tRNA(Ile) + 27 tRNA(Leu) + 14 tRNA(Lys) + 6 tRNA(Met) + 17 tRNA(Phe) + 16 tRNA(Pro) + 12 tRNA(Ser) + 24 tRNA(Thr) + 8 tRNA(Trp) + 11 tRNA(Tyr) + 14 tRNA(Val) + YLR307W_peptide  (cytoplasm)

18798. r_YLR308W_peptide_translation
   1254 H2O + 627 ATP + 627 GTP + 13 Ala-tRNA(Ala) + 10 Arg-tRNA(Arg) + 16 Asn-tRNA(Asn) + 28 Asp-tRNA(Asp) + 8 Cys-tRNA(Cys) + 17 Gln-tRNA(Gln) + 14 Glu-tRNA(Glu) + 16 Gly-tRNA(Gly) + 14 His-tRNA(His) + 26 Ile-tRNA(Ile) + 28 Leu-tRNA(Leu) + 15 Lys-tRNA(Lys) + 4 Met-tRNA(Met) + 15 Phe-tRNA(Phe) + 15 Pro-tRNA(Pro) + 22 Ser-tRNA(Ser) + 20 Thr-tRNA(Thr) + 9 Trp-tRNA(Trp) + 8 Tyr-tRNA(Tyr) + 15 Val-tRNA(Val) -> 1254 H+ + 1254 phosphate + 627 ADP + 627 GDP + 13 tRNA(Ala) + 10 tRNA(Arg) + 16 tRNA(Asn) + 28 tRNA(Asp) + 8 tRNA(Cys) + 17 tRNA(Gln) + 14 tRNA(Glu) + 16 tRNA(Gly) + 14 tRNA(His) + 26 tRNA(Ile) + 28 tRNA(Leu) + 15 tRNA(Lys) + 4 tRNA(Met) + 15 tRNA(Phe) + 15 tRNA(Pro) + 22 tRNA(Ser) + 20 tRNA(Thr) + 9 tRNA(Trp) + 8 tRNA(Tyr) + 15 tRNA(Val) + YLR308W_peptide  (cytoplasm)

18799. r_YLR328W_peptide_translation
   1610 H2O + 805 ATP + 805 GTP + 21 Ala-tRNA(Ala) + 25 Arg-tRNA(Arg) + 14 Asn-tRNA(Asn) + 28 Asp-tRNA(Asp) + 4 Cys-tRNA(Cys) + 15 Gln-tRNA(Gln) + 28 Glu-tRNA(Glu) + 19 Gly-tRNA(Gly) + 21 His-tRNA(His) + 30 Ile-tRNA(Ile) + 34 Leu-tRNA(Leu) + 25 Lys-tRNA(Lys) + 10 Met-tRNA(Met) + 11 Phe-tRNA(Phe) + 26 Pro-tRNA(Pro) + 33 Ser-tRNA(Ser) + 15 Thr-tRNA(Thr) + 3 Trp-tRNA(Trp) + 16 Tyr-tRNA(Tyr) + 24 Val-tRNA(Val) -> 1610 H+ + 1610 phosphate + 805 ADP + 805 GDP + 21 tRNA(Ala) + 25 tRNA(Arg) + 14 tRNA(Asn) + 28 tRNA(Asp) + 4 tRNA(Cys) + 15 tRNA(Gln) + 28 tRNA(Glu) + 19 tRNA(Gly) + 21 tRNA(His) + 30 tRNA(Ile) + 34 tRNA(Leu) + 25 tRNA(Lys) + 10 tRNA(Met) + 11 tRNA(Phe) + 26 tRNA(Pro) + 33 tRNA(Ser) + 15 tRNA(Thr) + 3 tRNA(Trp) + 16 tRNA(Tyr) + 24 tRNA(Val) + YLR328W_peptide  (cytoplasm)

18800. r_YLR342W_peptide_translation
   7510 H2O + 3755 ATP + 3755 GTP + 138 Ala-tRNA(Ala) + 102 Arg-tRNA(Arg) + 77 Asn-tRNA(Asn) + 89 Asp-tRNA(Asp) + 33 Cys-tRNA(Cys) + 80 Gln-tRNA(Gln) + 100 Glu-tRNA(Glu) + 118 Gly-tRNA(Gly) + 43 His-tRNA(His) + 134 Ile-tRNA(Ile) + 175 Leu-tRNA(Leu) + 82 Lys-tRNA(Lys) + 56 Met-tRNA(Met) + 115 Phe-tRNA(Phe) + 86 Pro-tRNA(Pro) + 114 Ser-tRNA(Ser) + 102 Thr-tRNA(Thr) + 37 Trp-tRNA(Trp) + 99 Tyr-tRNA(Tyr) + 97 Val-tRNA(Val) -> 7510 H+ + 7510 phosphate + 3755 ADP + 3755 GDP + 138 tRNA(Ala) + 102 tRNA(Arg) + 77 tRNA(Asn) + 89 tRNA(Asp) + 33 tRNA(Cys) + 80 tRNA(Gln) + 100 tRNA(Glu) + 118 tRNA(Gly) + 43 tRNA(His) + 134 tRNA(Ile) + 175 tRNA(Leu) + 82 tRNA(Lys) + 56 tRNA(Met) + 115 tRNA(Phe) + 86 tRNA(Pro) + 114 tRNA(Ser) + 102 tRNA(Thr) + 37 tRNA(Trp) + 99 tRNA(Tyr) + 97 tRNA(Val) + YLR342W_peptide  (cytoplasm)

18801. r_YLR345W_peptide_translation
   2042 H2O + 1021 ATP + 1021 GTP + 22 Ala-tRNA(Ala) + 27 Arg-tRNA(Arg) + 29 Asn-tRNA(Asn) + 32 Asp-tRNA(Asp) + 6 Cys-tRNA(Cys) + 16 Gln-tRNA(Gln) + 38 Glu-tRNA(Glu) + 24 Gly-tRNA(Gly) + 14 His-tRNA(His) + 35 Ile-tRNA(Ile) + 55 Leu-tRNA(Leu) + 35 Lys-tRNA(Lys) + 15 Met-tRNA(Met) + 21 Phe-tRNA(Phe) + 17 Pro-tRNA(Pro) + 39 Ser-tRNA(Ser) + 27 Thr-tRNA(Thr) + 3 Trp-tRNA(Trp) + 21 Tyr-tRNA(Tyr) + 34 Val-tRNA(Val) -> 2042 H+ + 2042 phosphate + 1021 ADP + 1021 GDP + 22 tRNA(Ala) + 27 tRNA(Arg) + 29 tRNA(Asn) + 32 tRNA(Asp) + 6 tRNA(Cys) + 16 tRNA(Gln) + 38 tRNA(Glu) + 24 tRNA(Gly) + 14 tRNA(His) + 35 tRNA(Ile) + 55 tRNA(Leu) + 35 tRNA(Lys) + 15 tRNA(Met) + 21 tRNA(Phe) + 17 tRNA(Pro) + 39 tRNA(Ser) + 27 tRNA(Thr) + 3 tRNA(Trp) + 21 tRNA(Tyr) + 34 tRNA(Val) + YLR345W_peptide  (cytoplasm)

18802. r_YLR348C_peptide_translation
   1198 H2O + 599 ATP + 599 GTP + 30 Ala-tRNA(Ala) + 15 Arg-tRNA(Arg) + 14 Asn-tRNA(Asn) + 12 Asp-tRNA(Asp) + 3 Cys-tRNA(Cys) + 7 Gln-tRNA(Gln) + 10 Glu-tRNA(Glu) + 24 Gly-tRNA(Gly) + 4 His-tRNA(His) + 13 Ile-tRNA(Ile) + 31 Leu-tRNA(Leu) + 21 Lys-tRNA(Lys) + 15 Met-tRNA(Met) + 14 Phe-tRNA(Phe) + 14 Pro-tRNA(Pro) + 15 Ser-tRNA(Ser) + 20 Thr-tRNA(Thr) + 4 Trp-tRNA(Trp) + 13 Tyr-tRNA(Tyr) + 20 Val-tRNA(Val) -> 1198 H+ + 1198 phosphate + 599 ADP + 599 GDP + 30 tRNA(Ala) + 15 tRNA(Arg) + 14 tRNA(Asn) + 12 tRNA(Asp) + 3 tRNA(Cys) + 7 tRNA(Gln) + 10 tRNA(Glu) + 24 tRNA(Gly) + 4 tRNA(His) + 13 tRNA(Ile) + 31 tRNA(Leu) + 21 tRNA(Lys) + 15 tRNA(Met) + 14 tRNA(Phe) + 14 tRNA(Pro) + 15 tRNA(Ser) + 20 tRNA(Thr) + 4 tRNA(Trp) + 13 tRNA(Tyr) + 20 tRNA(Val) + YLR348C_peptide  (cytoplasm)

18803. r_YLR351C_peptide_translation
   1170 H2O + 585 ATP + 585 GTP + 21 Ala-tRNA(Ala) + 13 Arg-tRNA(Arg) + 12 Asn-tRNA(Asn) + 16 Asp-tRNA(Asp) + 3 Cys-tRNA(Cys) + 10 Gln-tRNA(Gln) + 18 Glu-tRNA(Glu) + 15 Gly-tRNA(Gly) + 8 His-tRNA(His) + 21 Ile-tRNA(Ile) + 22 Leu-tRNA(Leu) + 21 Lys-tRNA(Lys) + 8 Met-tRNA(Met) + 14 Phe-tRNA(Phe) + 17 Pro-tRNA(Pro) + 26 Ser-tRNA(Ser) + 14 Thr-tRNA(Thr) + Trp-tRNA(Trp) + 11 Tyr-tRNA(Tyr) + 21 Val-tRNA(Val) -> 1170 H+ + 1170 phosphate + 585 ADP + 585 GDP + 21 tRNA(Ala) + 13 tRNA(Arg) + 12 tRNA(Asn) + 16 tRNA(Asp) + 3 tRNA(Cys) + 10 tRNA(Gln) + 18 tRNA(Glu) + 15 tRNA(Gly) + 8 tRNA(His) + 21 tRNA(Ile) + 22 tRNA(Leu) + 21 tRNA(Lys) + 8 tRNA(Met) + 14 tRNA(Phe) + 17 tRNA(Pro) + 26 tRNA(Ser) + 14 tRNA(Thr) + tRNA(Trp) + 11 tRNA(Tyr) + 21 tRNA(Val) + YLR351C_peptide  (cytoplasm)

18804. r_YLR354C_peptide_translation
   1346 H2O + 673 ATP + 673 GTP + 31 Ala-tRNA(Ala) + 10 Arg-tRNA(Arg) + 9 Asn-tRNA(Asn) + 21 Asp-tRNA(Asp) + 2 Cys-tRNA(Cys) + 12 Gln-tRNA(Gln) + 27 Glu-tRNA(Glu) + 19 Gly-tRNA(Gly) + 3 His-tRNA(His) + 24 Ile-tRNA(Ile) + 27 Leu-tRNA(Leu) + 36 Lys-tRNA(Lys) + 5 Met-tRNA(Met) + 14 Phe-tRNA(Phe) + 11 Pro-tRNA(Pro) + 25 Ser-tRNA(Ser) + 21 Thr-tRNA(Thr) + 2 Trp-tRNA(Trp) + 11 Tyr-tRNA(Tyr) + 26 Val-tRNA(Val) -> 1346 H+ + 1346 phosphate + 673 ADP + 673 GDP + 31 tRNA(Ala) + 10 tRNA(Arg) + 9 tRNA(Asn) + 21 tRNA(Asp) + 2 tRNA(Cys) + 12 tRNA(Gln) + 27 tRNA(Glu) + 19 tRNA(Gly) + 3 tRNA(His) + 24 tRNA(Ile) + 27 tRNA(Leu) + 36 tRNA(Lys) + 5 tRNA(Met) + 14 tRNA(Phe) + 11 tRNA(Pro) + 25 tRNA(Ser) + 21 tRNA(Thr) + 2 tRNA(Trp) + 11 tRNA(Tyr) + 26 tRNA(Val) + YLR354C_peptide  (cytoplasm)

18805. r_YLR355C_peptide_translation
   1586 H2O + 793 ATP + 793 GTP + 33 Ala-tRNA(Ala) + 26 Arg-tRNA(Arg) + 18 Asn-tRNA(Asn) + 20 Asp-tRNA(Asp) + 3 Cys-tRNA(Cys) + 12 Gln-tRNA(Gln) + 26 Glu-tRNA(Glu) + 34 Gly-tRNA(Gly) + 5 His-tRNA(His) + 18 Ile-tRNA(Ile) + 34 Leu-tRNA(Leu) + 28 Lys-tRNA(Lys) + 9 Met-tRNA(Met) + 16 Phe-tRNA(Phe) + 16 Pro-tRNA(Pro) + 22 Ser-tRNA(Ser) + 26 Thr-tRNA(Thr) + 7 Trp-tRNA(Trp) + 19 Tyr-tRNA(Tyr) + 24 Val-tRNA(Val) -> 1586 H+ + 1586 phosphate + 793 ADP + 793 GDP + 33 tRNA(Ala) + 26 tRNA(Arg) + 18 tRNA(Asn) + 20 tRNA(Asp) + 3 tRNA(Cys) + 12 tRNA(Gln) + 26 tRNA(Glu) + 34 tRNA(Gly) + 5 tRNA(His) + 18 tRNA(Ile) + 34 tRNA(Leu) + 28 tRNA(Lys) + 9 tRNA(Met) + 16 tRNA(Phe) + 16 tRNA(Pro) + 22 tRNA(Ser) + 26 tRNA(Thr) + 7 tRNA(Trp) + 19 tRNA(Tyr) + 24 tRNA(Val) + YLR355C_peptide  (cytoplasm)

18806. r_YLR359W_peptide_translation
   1934 H2O + 967 ATP + 967 GTP + 46 Ala-tRNA(Ala) + 31 Arg-tRNA(Arg) + 19 Asn-tRNA(Asn) + 28 Asp-tRNA(Asp) + 4 Cys-tRNA(Cys) + 18 Gln-tRNA(Gln) + 37 Glu-tRNA(Glu) + 20 Gly-tRNA(Gly) + 12 His-tRNA(His) + 30 Ile-tRNA(Ile) + 50 Leu-tRNA(Leu) + 27 Lys-tRNA(Lys) + 12 Met-tRNA(Met) + 22 Phe-tRNA(Phe) + 17 Pro-tRNA(Pro) + 29 Ser-tRNA(Ser) + 29 Thr-tRNA(Thr) + 7 Trp-tRNA(Trp) + 10 Tyr-tRNA(Tyr) + 35 Val-tRNA(Val) -> 1934 H+ + 1934 phosphate + 967 ADP + 967 GDP + 46 tRNA(Ala) + 31 tRNA(Arg) + 19 tRNA(Asn) + 28 tRNA(Asp) + 4 tRNA(Cys) + 18 tRNA(Gln) + 37 tRNA(Glu) + 20 tRNA(Gly) + 12 tRNA(His) + 30 tRNA(Ile) + 50 tRNA(Leu) + 27 tRNA(Lys) + 12 tRNA(Met) + 22 tRNA(Phe) + 17 tRNA(Pro) + 29 tRNA(Ser) + 29 tRNA(Thr) + 7 tRNA(Trp) + 10 tRNA(Tyr) + 35 tRNA(Val) + YLR359W_peptide  (cytoplasm)

18807. r_YLR372W_peptide_translation
   1386 H2O + 693 ATP + 693 GTP + 21 Ala-tRNA(Ala) + 7 Arg-tRNA(Arg) + 12 Asn-tRNA(Asn) + 4 Asp-tRNA(Asp) + 5 Cys-tRNA(Cys) + 11 Gln-tRNA(Gln) + 12 Glu-tRNA(Glu) + 19 Gly-tRNA(Gly) + 10 His-tRNA(His) + 27 Ile-tRNA(Ile) + 44 Leu-tRNA(Leu) + 22 Lys-tRNA(Lys) + 5 Met-tRNA(Met) + 26 Phe-tRNA(Phe) + 8 Pro-tRNA(Pro) + 30 Ser-tRNA(Ser) + 23 Thr-tRNA(Thr) + 8 Trp-tRNA(Trp) + 24 Tyr-tRNA(Tyr) + 28 Val-tRNA(Val) -> 1386 H+ + 1386 phosphate + 693 ADP + 693 GDP + 21 tRNA(Ala) + 7 tRNA(Arg) + 12 tRNA(Asn) + 4 tRNA(Asp) + 5 tRNA(Cys) + 11 tRNA(Gln) + 12 tRNA(Glu) + 19 tRNA(Gly) + 10 tRNA(His) + 27 tRNA(Ile) + 44 tRNA(Leu) + 22 tRNA(Lys) + 5 tRNA(Met) + 26 tRNA(Phe) + 8 tRNA(Pro) + 30 tRNA(Ser) + 23 tRNA(Thr) + 8 tRNA(Trp) + 24 tRNA(Tyr) + 28 tRNA(Val) + YLR372W_peptide  (cytoplasm)

18808. r_YLR377C_peptide_translation
   1398 H2O + 699 ATP + 699 GTP + 23 Ala-tRNA(Ala) + 15 Arg-tRNA(Arg) + 19 Asn-tRNA(Asn) + 24 Asp-tRNA(Asp) + 5 Cys-tRNA(Cys) + 11 Gln-tRNA(Gln) + 16 Glu-tRNA(Glu) + 30 Gly-tRNA(Gly) + 8 His-tRNA(His) + 25 Ile-tRNA(Ile) + 34 Leu-tRNA(Leu) + 18 Lys-tRNA(Lys) + 8 Met-tRNA(Met) + 20 Phe-tRNA(Phe) + 15 Pro-tRNA(Pro) + 24 Ser-tRNA(Ser) + 21 Thr-tRNA(Thr) + 2 Trp-tRNA(Trp) + 9 Tyr-tRNA(Tyr) + 22 Val-tRNA(Val) -> 1398 H+ + 1398 phosphate + 699 ADP + 699 GDP + 23 tRNA(Ala) + 15 tRNA(Arg) + 19 tRNA(Asn) + 24 tRNA(Asp) + 5 tRNA(Cys) + 11 tRNA(Gln) + 16 tRNA(Glu) + 30 tRNA(Gly) + 8 tRNA(His) + 25 tRNA(Ile) + 34 tRNA(Leu) + 18 tRNA(Lys) + 8 tRNA(Met) + 20 tRNA(Phe) + 15 tRNA(Pro) + 24 tRNA(Ser) + 21 tRNA(Thr) + 2 tRNA(Trp) + 9 tRNA(Tyr) + 22 tRNA(Val) + YLR377C_peptide  (cytoplasm)

18809. r_YLR382C_peptide_translation
   3582 H2O + 1791 ATP + 1791 GTP + 49 Ala-tRNA(Ala) + 35 Arg-tRNA(Arg) + 47 Asn-tRNA(Asn) + 51 Asp-tRNA(Asp) + 12 Cys-tRNA(Cys) + 34 Gln-tRNA(Gln) + 56 Glu-tRNA(Glu) + 47 Gly-tRNA(Gly) + 16 His-tRNA(His) + 60 Ile-tRNA(Ile) + 71 Leu-tRNA(Leu) + 80 Lys-tRNA(Lys) + 25 Met-tRNA(Met) + 46 Phe-tRNA(Phe) + 54 Pro-tRNA(Pro) + 59 Ser-tRNA(Ser) + 46 Thr-tRNA(Thr) + 19 Trp-tRNA(Trp) + 27 Tyr-tRNA(Tyr) + 61 Val-tRNA(Val) -> 3582 H+ + 3582 phosphate + 1791 ADP + 1791 GDP + 49 tRNA(Ala) + 35 tRNA(Arg) + 47 tRNA(Asn) + 51 tRNA(Asp) + 12 tRNA(Cys) + 34 tRNA(Gln) + 56 tRNA(Glu) + 47 tRNA(Gly) + 16 tRNA(His) + 60 tRNA(Ile) + 71 tRNA(Leu) + 80 tRNA(Lys) + 25 tRNA(Met) + 46 tRNA(Phe) + 54 tRNA(Pro) + 59 tRNA(Ser) + 46 tRNA(Thr) + 19 tRNA(Trp) + 27 tRNA(Tyr) + 61 tRNA(Val) + YLR382C_peptide  (cytoplasm)

18810. r_YLR386W_peptide_translation
   3526 H2O + 1763 ATP + 1763 GTP + 46 Ala-tRNA(Ala) + 37 Arg-tRNA(Arg) + 56 Asn-tRNA(Asn) + 59 Asp-tRNA(Asp) + 13 Cys-tRNA(Cys) + 36 Gln-tRNA(Gln) + 56 Glu-tRNA(Glu) + 31 Gly-tRNA(Gly) + 15 His-tRNA(His) + 68 Ile-tRNA(Ile) + 125 Leu-tRNA(Leu) + 56 Lys-tRNA(Lys) + 21 Met-tRNA(Met) + 34 Phe-tRNA(Phe) + 31 Pro-tRNA(Pro) + 81 Ser-tRNA(Ser) + 40 Thr-tRNA(Thr) + 5 Trp-tRNA(Trp) + 28 Tyr-tRNA(Tyr) + 43 Val-tRNA(Val) -> 3526 H+ + 3526 phosphate + 1763 ADP + 1763 GDP + 46 tRNA(Ala) + 37 tRNA(Arg) + 56 tRNA(Asn) + 59 tRNA(Asp) + 13 tRNA(Cys) + 36 tRNA(Gln) + 56 tRNA(Glu) + 31 tRNA(Gly) + 15 tRNA(His) + 68 tRNA(Ile) + 125 tRNA(Leu) + 56 tRNA(Lys) + 21 tRNA(Met) + 34 tRNA(Phe) + 31 tRNA(Pro) + 81 tRNA(Ser) + 40 tRNA(Thr) + 5 tRNA(Trp) + 28 tRNA(Tyr) + 43 tRNA(Val) + YLR386W_peptide  (cytoplasm)

18811. r_YLR393W_peptide_translation
   1122 H2O + 561 ATP + 561 GTP + 19 Ala-tRNA(Ala) + 15 Arg-tRNA(Arg) + 11 Asn-tRNA(Asn) + 14 Asp-tRNA(Asp) + 3 Cys-tRNA(Cys) + 15 Gln-tRNA(Gln) + 15 Glu-tRNA(Glu) + 13 Gly-tRNA(Gly) + 3 His-tRNA(His) + 10 Ile-tRNA(Ile) + 25 Leu-tRNA(Leu) + 27 Lys-tRNA(Lys) + 8 Met-tRNA(Met) + 19 Phe-tRNA(Phe) + 11 Pro-tRNA(Pro) + 23 Ser-tRNA(Ser) + 16 Thr-tRNA(Thr) + 6 Trp-tRNA(Trp) + 9 Tyr-tRNA(Tyr) + 18 Val-tRNA(Val) -> 1122 H+ + 1122 phosphate + 561 ADP + 561 GDP + 19 tRNA(Ala) + 15 tRNA(Arg) + 11 tRNA(Asn) + 14 tRNA(Asp) + 3 tRNA(Cys) + 15 tRNA(Gln) + 15 tRNA(Glu) + 13 tRNA(Gly) + 3 tRNA(His) + 10 tRNA(Ile) + 25 tRNA(Leu) + 27 tRNA(Lys) + 8 tRNA(Met) + 19 tRNA(Phe) + 11 tRNA(Pro) + 23 tRNA(Ser) + 16 tRNA(Thr) + 6 tRNA(Trp) + 9 tRNA(Tyr) + 18 tRNA(Val) + YLR393W_peptide  (cytoplasm)

18812. r_YLR395C_peptide_translation
   318 H2O + 159 ATP + 159 GTP + 6 Ala-tRNA(Ala) + 5 Arg-tRNA(Arg) + 2 Asn-tRNA(Asn) + Asp-tRNA(Asp) + 2 Cys-tRNA(Cys) + 3 Gln-tRNA(Gln) + Glu-tRNA(Glu) + 5 Gly-tRNA(Gly) + 2 His-tRNA(His) + 6 Ile-tRNA(Ile) + 3 Leu-tRNA(Leu) + 8 Lys-tRNA(Lys) + 5 Met-tRNA(Met) + 8 Phe-tRNA(Phe) + 4 Pro-tRNA(Pro) + 5 Ser-tRNA(Ser) + 4 Thr-tRNA(Thr) + 3 Tyr-tRNA(Tyr) + 6 Val-tRNA(Val) -> 318 H+ + 318 phosphate + 159 ADP + 159 GDP + 6 tRNA(Ala) + 5 tRNA(Arg) + 2 tRNA(Asn) + tRNA(Asp) + 2 tRNA(Cys) + 3 tRNA(Gln) + tRNA(Glu) + 5 tRNA(Gly) + 2 tRNA(His) + 6 tRNA(Ile) + 3 tRNA(Leu) + 8 tRNA(Lys) + 5 tRNA(Met) + 8 tRNA(Phe) + 4 tRNA(Pro) + 5 tRNA(Ser) + 4 tRNA(Thr) + 3 tRNA(Tyr) + 6 tRNA(Val) + YLR395C_peptide  (cytoplasm)

18813. r_YLR410W_peptide_translation
   4590 H2O + 2295 ATP + 2295 GTP + 56 Ala-tRNA(Ala) + 54 Arg-tRNA(Arg) + 67 Asn-tRNA(Asn) + 72 Asp-tRNA(Asp) + 11 Cys-tRNA(Cys) + 35 Gln-tRNA(Gln) + 82 Glu-tRNA(Glu) + 56 Gly-tRNA(Gly) + 26 His-tRNA(His) + 76 Ile-tRNA(Ile) + 100 Leu-tRNA(Leu) + 113 Lys-tRNA(Lys) + 30 Met-tRNA(Met) + 46 Phe-tRNA(Phe) + 65 Pro-tRNA(Pro) + 101 Ser-tRNA(Ser) + 58 Thr-tRNA(Thr) + 10 Trp-tRNA(Trp) + 28 Tyr-tRNA(Tyr) + 61 Val-tRNA(Val) -> 4590 H+ + 4590 phosphate + 2295 ADP + 2295 GDP + 56 tRNA(Ala) + 54 tRNA(Arg) + 67 tRNA(Asn) + 72 tRNA(Asp) + 11 tRNA(Cys) + 35 tRNA(Gln) + 82 tRNA(Glu) + 56 tRNA(Gly) + 26 tRNA(His) + 76 tRNA(Ile) + 100 tRNA(Leu) + 113 tRNA(Lys) + 30 tRNA(Met) + 46 tRNA(Phe) + 65 tRNA(Pro) + 101 tRNA(Ser) + 58 tRNA(Thr) + 10 tRNA(Trp) + 28 tRNA(Tyr) + 61 tRNA(Val) + YLR410W_peptide  (cytoplasm)

18814. r_YLR420W_peptide_translation
   1462 H2O + 731 ATP + 731 GTP + 33 Ala-tRNA(Ala) + 6 Arg-tRNA(Arg) + 17 Asn-tRNA(Asn) + 23 Asp-tRNA(Asp) + 6 Cys-tRNA(Cys) + 12 Gln-tRNA(Gln) + 22 Glu-tRNA(Glu) + 18 Gly-tRNA(Gly) + 12 His-tRNA(His) + 25 Ile-tRNA(Ile) + 29 Leu-tRNA(Leu) + 33 Lys-tRNA(Lys) + 7 Met-tRNA(Met) + 19 Phe-tRNA(Phe) + 23 Pro-tRNA(Pro) + 22 Ser-tRNA(Ser) + 16 Thr-tRNA(Thr) + 3 Trp-tRNA(Trp) + 10 Tyr-tRNA(Tyr) + 29 Val-tRNA(Val) -> 1462 H+ + 1462 phosphate + 731 ADP + 731 GDP + 33 tRNA(Ala) + 6 tRNA(Arg) + 17 tRNA(Asn) + 23 tRNA(Asp) + 6 tRNA(Cys) + 12 tRNA(Gln) + 22 tRNA(Glu) + 18 tRNA(Gly) + 12 tRNA(His) + 25 tRNA(Ile) + 29 tRNA(Leu) + 33 tRNA(Lys) + 7 tRNA(Met) + 19 tRNA(Phe) + 23 tRNA(Pro) + 22 tRNA(Ser) + 16 tRNA(Thr) + 3 tRNA(Trp) + 10 tRNA(Tyr) + 29 tRNA(Val) + YLR420W_peptide  (cytoplasm)

18815. r_YLR432W_peptide_translation
   2098 H2O + 1049 ATP + 1049 GTP + 36 Ala-tRNA(Ala) + 21 Arg-tRNA(Arg) + 28 Asn-tRNA(Asn) + 27 Asp-tRNA(Asp) + 7 Cys-tRNA(Cys) + 22 Gln-tRNA(Gln) + 27 Glu-tRNA(Glu) + 53 Gly-tRNA(Gly) + 7 His-tRNA(His) + 32 Ile-tRNA(Ile) + 49 Leu-tRNA(Leu) + 33 Lys-tRNA(Lys) + 21 Met-tRNA(Met) + 20 Phe-tRNA(Phe) + 16 Pro-tRNA(Pro) + 40 Ser-tRNA(Ser) + 35 Thr-tRNA(Thr) + Trp-tRNA(Trp) + 13 Tyr-tRNA(Tyr) + 36 Val-tRNA(Val) -> 2098 H+ + 2098 phosphate + 1049 ADP + 1049 GDP + 36 tRNA(Ala) + 21 tRNA(Arg) + 28 tRNA(Asn) + 27 tRNA(Asp) + 7 tRNA(Cys) + 22 tRNA(Gln) + 27 tRNA(Glu) + 53 tRNA(Gly) + 7 tRNA(His) + 32 tRNA(Ile) + 49 tRNA(Leu) + 33 tRNA(Lys) + 21 tRNA(Met) + 20 tRNA(Phe) + 16 tRNA(Pro) + 40 tRNA(Ser) + 35 tRNA(Thr) + tRNA(Trp) + 13 tRNA(Tyr) + 36 tRNA(Val) + YLR432W_peptide  (cytoplasm)

18816. r_YLR438W_peptide_translation
   1702 H2O + 851 ATP + 851 GTP + 43 Ala-tRNA(Ala) + 12 Arg-tRNA(Arg) + 13 Asn-tRNA(Asn) + 19 Asp-tRNA(Asp) + 8 Cys-tRNA(Cys) + 13 Gln-tRNA(Gln) + 25 Glu-tRNA(Glu) + 33 Gly-tRNA(Gly) + 20 His-tRNA(His) + 30 Ile-tRNA(Ile) + 44 Leu-tRNA(Leu) + 27 Lys-tRNA(Lys) + 7 Met-tRNA(Met) + 17 Phe-tRNA(Phe) + 22 Pro-tRNA(Pro) + 29 Ser-tRNA(Ser) + 20 Thr-tRNA(Thr) + 4 Trp-tRNA(Trp) + 11 Tyr-tRNA(Tyr) + 28 Val-tRNA(Val) -> 1702 H+ + 1702 phosphate + 851 ADP + 851 GDP + 43 tRNA(Ala) + 12 tRNA(Arg) + 13 tRNA(Asn) + 19 tRNA(Asp) + 8 tRNA(Cys) + 13 tRNA(Gln) + 25 tRNA(Glu) + 33 tRNA(Gly) + 20 tRNA(His) + 30 tRNA(Ile) + 44 tRNA(Leu) + 27 tRNA(Lys) + 7 tRNA(Met) + 17 tRNA(Phe) + 22 tRNA(Pro) + 29 tRNA(Ser) + 20 tRNA(Thr) + 4 tRNA(Trp) + 11 tRNA(Tyr) + 28 tRNA(Val) + YLR438W_peptide  (cytoplasm)

18817. r_YLR446W_peptide_translation
   1738 H2O + 869 ATP + 869 GTP + 26 Ala-tRNA(Ala) + 12 Arg-tRNA(Arg) + 33 Asn-tRNA(Asn) + 15 Asp-tRNA(Asp) + 11 Cys-tRNA(Cys) + 18 Gln-tRNA(Gln) + 28 Glu-tRNA(Glu) + 19 Gly-tRNA(Gly) + 9 His-tRNA(His) + 47 Ile-tRNA(Ile) + 42 Leu-tRNA(Leu) + 22 Lys-tRNA(Lys) + 7 Met-tRNA(Met) + 28 Phe-tRNA(Phe) + 16 Pro-tRNA(Pro) + 33 Ser-tRNA(Ser) + 23 Thr-tRNA(Thr) + 3 Trp-tRNA(Trp) + 17 Tyr-tRNA(Tyr) + 25 Val-tRNA(Val) -> 1738 H+ + 1738 phosphate + 869 ADP + 869 GDP + 26 tRNA(Ala) + 12 tRNA(Arg) + 33 tRNA(Asn) + 15 tRNA(Asp) + 11 tRNA(Cys) + 18 tRNA(Gln) + 28 tRNA(Glu) + 19 tRNA(Gly) + 9 tRNA(His) + 47 tRNA(Ile) + 42 tRNA(Leu) + 22 tRNA(Lys) + 7 tRNA(Met) + 28 tRNA(Phe) + 16 tRNA(Pro) + 33 tRNA(Ser) + 23 tRNA(Thr) + 3 tRNA(Trp) + 17 tRNA(Tyr) + 25 tRNA(Val) + YLR446W_peptide  (cytoplasm)

18818. r_YLR447C_peptide_translation
   1386 H2O + 693 ATP + 693 GTP + 20 Ala-tRNA(Ala) + 15 Arg-tRNA(Arg) + 22 Asn-tRNA(Asn) + 24 Asp-tRNA(Asp) + 6 Cys-tRNA(Cys) + 16 Gln-tRNA(Gln) + 28 Glu-tRNA(Glu) + 16 Gly-tRNA(Gly) + 5 His-tRNA(His) + 24 Ile-tRNA(Ile) + 38 Leu-tRNA(Leu) + 12 Lys-tRNA(Lys) + 9 Met-tRNA(Met) + 17 Phe-tRNA(Phe) + 9 Pro-tRNA(Pro) + 24 Ser-tRNA(Ser) + 22 Thr-tRNA(Thr) + 4 Trp-tRNA(Trp) + 21 Tyr-tRNA(Tyr) + 14 Val-tRNA(Val) -> 1386 H+ + 1386 phosphate + 693 ADP + 693 GDP + 20 tRNA(Ala) + 15 tRNA(Arg) + 22 tRNA(Asn) + 24 tRNA(Asp) + 6 tRNA(Cys) + 16 tRNA(Gln) + 28 tRNA(Glu) + 16 tRNA(Gly) + 5 tRNA(His) + 24 tRNA(Ile) + 38 tRNA(Leu) + 12 tRNA(Lys) + 9 tRNA(Met) + 17 tRNA(Phe) + 9 tRNA(Pro) + 24 tRNA(Ser) + 22 tRNA(Thr) + 4 tRNA(Trp) + 21 tRNA(Tyr) + 14 tRNA(Val) + YLR447C_peptide  (cytoplasm)

18819. r_YLR450W_peptide_translation
   4186 H2O + 2093 ATP + 2093 GTP + 77 Ala-tRNA(Ala) + 37 Arg-tRNA(Arg) + 55 Asn-tRNA(Asn) + 44 Asp-tRNA(Asp) + 19 Cys-tRNA(Cys) + 29 Gln-tRNA(Gln) + 51 Glu-tRNA(Glu) + 54 Gly-tRNA(Gly) + 21 His-tRNA(His) + 82 Ile-tRNA(Ile) + 121 Leu-tRNA(Leu) + 59 Lys-tRNA(Lys) + 26 Met-tRNA(Met) + 44 Phe-tRNA(Phe) + 43 Pro-tRNA(Pro) + 98 Ser-tRNA(Ser) + 63 Thr-tRNA(Thr) + 7 Trp-tRNA(Trp) + 42 Tyr-tRNA(Tyr) + 74 Val-tRNA(Val) -> 4186 H+ + 4186 phosphate + 2093 ADP + 2093 GDP + 77 tRNA(Ala) + 37 tRNA(Arg) + 55 tRNA(Asn) + 44 tRNA(Asp) + 19 tRNA(Cys) + 29 tRNA(Gln) + 51 tRNA(Glu) + 54 tRNA(Gly) + 21 tRNA(His) + 82 tRNA(Ile) + 121 tRNA(Leu) + 59 tRNA(Lys) + 26 tRNA(Met) + 44 tRNA(Phe) + 43 tRNA(Pro) + 98 tRNA(Ser) + 63 tRNA(Thr) + 7 tRNA(Trp) + 42 tRNA(Tyr) + 74 tRNA(Val) + YLR450W_peptide  (cytoplasm)

18820. r_YML004C_peptide_translation
   1310 H2O + 655 ATP + 655 GTP + 11 Ala-tRNA(Ala) + 12 Arg-tRNA(Arg) + 21 Asn-tRNA(Asn) + 18 Asp-tRNA(Asp) + 7 Cys-tRNA(Cys) + 8 Gln-tRNA(Gln) + 26 Glu-tRNA(Glu) + 26 Gly-tRNA(Gly) + 13 His-tRNA(His) + 18 Ile-tRNA(Ile) + 25 Leu-tRNA(Leu) + 28 Lys-tRNA(Lys) + 6 Met-tRNA(Met) + 19 Phe-tRNA(Phe) + 17 Pro-tRNA(Pro) + 23 Ser-tRNA(Ser) + 17 Thr-tRNA(Thr) + 4 Trp-tRNA(Trp) + 14 Tyr-tRNA(Tyr) + 14 Val-tRNA(Val) -> 1310 H+ + 1310 phosphate + 655 ADP + 655 GDP + 11 tRNA(Ala) + 12 tRNA(Arg) + 21 tRNA(Asn) + 18 tRNA(Asp) + 7 tRNA(Cys) + 8 tRNA(Gln) + 26 tRNA(Glu) + 26 tRNA(Gly) + 13 tRNA(His) + 18 tRNA(Ile) + 25 tRNA(Leu) + 28 tRNA(Lys) + 6 tRNA(Met) + 19 tRNA(Phe) + 17 tRNA(Pro) + 23 tRNA(Ser) + 17 tRNA(Thr) + 4 tRNA(Trp) + 14 tRNA(Tyr) + 14 tRNA(Val) + YML004C_peptide  (cytoplasm)

18821. r_YML008C_peptide_translation
   1538 H2O + 769 ATP + 769 GTP + 36 Ala-tRNA(Ala) + 17 Arg-tRNA(Arg) + 19 Asn-tRNA(Asn) + 23 Asp-tRNA(Asp) + 4 Cys-tRNA(Cys) + 12 Gln-tRNA(Gln) + 33 Glu-tRNA(Glu) + 29 Gly-tRNA(Gly) + 8 His-tRNA(His) + 12 Ile-tRNA(Ile) + 27 Leu-tRNA(Leu) + 30 Lys-tRNA(Lys) + 12 Met-tRNA(Met) + 19 Phe-tRNA(Phe) + 11 Pro-tRNA(Pro) + 18 Ser-tRNA(Ser) + 22 Thr-tRNA(Thr) + 5 Trp-tRNA(Trp) + 23 Tyr-tRNA(Tyr) + 24 Val-tRNA(Val) -> 1538 H+ + 1538 phosphate + 769 ADP + 769 GDP + 36 tRNA(Ala) + 17 tRNA(Arg) + 19 tRNA(Asn) + 23 tRNA(Asp) + 4 tRNA(Cys) + 12 tRNA(Gln) + 33 tRNA(Glu) + 29 tRNA(Gly) + 8 tRNA(His) + 12 tRNA(Ile) + 27 tRNA(Leu) + 30 tRNA(Lys) + 12 tRNA(Met) + 19 tRNA(Phe) + 11 tRNA(Pro) + 18 tRNA(Ser) + 22 tRNA(Thr) + 5 tRNA(Trp) + 23 tRNA(Tyr) + 24 tRNA(Val) + YML008C_peptide  (cytoplasm)

18822. r_YML022W_peptide_translation
   754 H2O + 377 ATP + 377 GTP + 20 Ala-tRNA(Ala) + 4 Arg-tRNA(Arg) + 8 Asn-tRNA(Asn) + 7 Asp-tRNA(Asp) + Cys-tRNA(Cys) + 6 Gln-tRNA(Gln) + 17 Glu-tRNA(Glu) + 15 Gly-tRNA(Gly) + 2 His-tRNA(His) + 12 Ile-tRNA(Ile) + 26 Leu-tRNA(Leu) + 14 Lys-tRNA(Lys) + 3 Met-tRNA(Met) + 15 Phe-tRNA(Phe) + 10 Pro-tRNA(Pro) + 8 Ser-tRNA(Ser) + 4 Thr-tRNA(Thr) + 6 Tyr-tRNA(Tyr) + 10 Val-tRNA(Val) -> 754 H+ + 754 phosphate + 377 ADP + 377 GDP + 20 tRNA(Ala) + 4 tRNA(Arg) + 8 tRNA(Asn) + 7 tRNA(Asp) + tRNA(Cys) + 6 tRNA(Gln) + 17 tRNA(Glu) + 15 tRNA(Gly) + 2 tRNA(His) + 12 tRNA(Ile) + 26 tRNA(Leu) + 14 tRNA(Lys) + 3 tRNA(Met) + 15 tRNA(Phe) + 10 tRNA(Pro) + 8 tRNA(Ser) + 4 tRNA(Thr) + 6 tRNA(Tyr) + 10 tRNA(Val) + YML022W_peptide  (cytoplasm)

18823. r_YML035C_peptide_translation
   3246 H2O + 1623 ATP + 1623 GTP + 43 Ala-tRNA(Ala) + 42 Arg-tRNA(Arg) + 48 Asn-tRNA(Asn) + 66 Asp-tRNA(Asp) + 8 Cys-tRNA(Cys) + 39 Gln-tRNA(Gln) + 44 Glu-tRNA(Glu) + 32 Gly-tRNA(Gly) + 31 His-tRNA(His) + 39 Ile-tRNA(Ile) + 78 Leu-tRNA(Leu) + 54 Lys-tRNA(Lys) + 10 Met-tRNA(Met) + 31 Phe-tRNA(Phe) + 42 Pro-tRNA(Pro) + 68 Ser-tRNA(Ser) + 34 Thr-tRNA(Thr) + 10 Trp-tRNA(Trp) + 42 Tyr-tRNA(Tyr) + 50 Val-tRNA(Val) -> 3246 H+ + 3246 phosphate + 1623 ADP + 1623 GDP + 43 tRNA(Ala) + 42 tRNA(Arg) + 48 tRNA(Asn) + 66 tRNA(Asp) + 8 tRNA(Cys) + 39 tRNA(Gln) + 44 tRNA(Glu) + 32 tRNA(Gly) + 31 tRNA(His) + 39 tRNA(Ile) + 78 tRNA(Leu) + 54 tRNA(Lys) + 10 tRNA(Met) + 31 tRNA(Phe) + 42 tRNA(Pro) + 68 tRNA(Ser) + 34 tRNA(Thr) + 10 tRNA(Trp) + 42 tRNA(Tyr) + 50 tRNA(Val) + YML035C_peptide  (cytoplasm)

18824. r_YML042W_peptide_translation
   2686 H2O + 1343 ATP + 1343 GTP + 32 Ala-tRNA(Ala) + 25 Arg-tRNA(Arg) + 44 Asn-tRNA(Asn) + 39 Asp-tRNA(Asp) + 7 Cys-tRNA(Cys) + 34 Gln-tRNA(Gln) + 36 Glu-tRNA(Glu) + 31 Gly-tRNA(Gly) + 20 His-tRNA(His) + 38 Ile-tRNA(Ile) + 61 Leu-tRNA(Leu) + 54 Lys-tRNA(Lys) + 19 Met-tRNA(Met) + 37 Phe-tRNA(Phe) + 35 Pro-tRNA(Pro) + 56 Ser-tRNA(Ser) + 33 Thr-tRNA(Thr) + 11 Trp-tRNA(Trp) + 29 Tyr-tRNA(Tyr) + 30 Val-tRNA(Val) -> 2686 H+ + 2686 phosphate + 1343 ADP + 1343 GDP + 32 tRNA(Ala) + 25 tRNA(Arg) + 44 tRNA(Asn) + 39 tRNA(Asp) + 7 tRNA(Cys) + 34 tRNA(Gln) + 36 tRNA(Glu) + 31 tRNA(Gly) + 20 tRNA(His) + 38 tRNA(Ile) + 61 tRNA(Leu) + 54 tRNA(Lys) + 19 tRNA(Met) + 37 tRNA(Phe) + 35 tRNA(Pro) + 56 tRNA(Ser) + 33 tRNA(Thr) + 11 tRNA(Trp) + 29 tRNA(Tyr) + 30 tRNA(Val) + YML042W_peptide  (cytoplasm)

18825. r_YML054C_peptide_translation
   2370 H2O + 1185 ATP + 1185 GTP + 45 Ala-tRNA(Ala) + 26 Arg-tRNA(Arg) + 27 Asn-tRNA(Asn) + 36 Asp-tRNA(Asp) + 8 Cys-tRNA(Cys) + 19 Gln-tRNA(Gln) + 39 Glu-tRNA(Glu) + 38 Gly-tRNA(Gly) + 9 His-tRNA(His) + 34 Ile-tRNA(Ile) + 59 Leu-tRNA(Leu) + 55 Lys-tRNA(Lys) + 11 Met-tRNA(Met) + 15 Phe-tRNA(Phe) + 34 Pro-tRNA(Pro) + 36 Ser-tRNA(Ser) + 30 Thr-tRNA(Thr) + 6 Trp-tRNA(Trp) + 19 Tyr-tRNA(Tyr) + 46 Val-tRNA(Val) -> 2370 H+ + 2370 phosphate + 1185 ADP + 1185 GDP + 45 tRNA(Ala) + 26 tRNA(Arg) + 27 tRNA(Asn) + 36 tRNA(Asp) + 8 tRNA(Cys) + 19 tRNA(Gln) + 39 tRNA(Glu) + 38 tRNA(Gly) + 9 tRNA(His) + 34 tRNA(Ile) + 59 tRNA(Leu) + 55 tRNA(Lys) + 11 tRNA(Met) + 15 tRNA(Phe) + 34 tRNA(Pro) + 36 tRNA(Ser) + 30 tRNA(Thr) + 6 tRNA(Trp) + 19 tRNA(Tyr) + 46 tRNA(Val) + YML054C_peptide  (cytoplasm)

18826. r_YML056C_peptide_translation
   2102 H2O + 1051 ATP + 1051 GTP + 36 Ala-tRNA(Ala) + 15 Arg-tRNA(Arg) + 26 Asn-tRNA(Asn) + 24 Asp-tRNA(Asp) + 9 Cys-tRNA(Cys) + 21 Gln-tRNA(Gln) + 27 Glu-tRNA(Glu) + 53 Gly-tRNA(Gly) + 7 His-tRNA(His) + 29 Ile-tRNA(Ile) + 49 Leu-tRNA(Leu) + 40 Lys-tRNA(Lys) + 21 Met-tRNA(Met) + 19 Phe-tRNA(Phe) + 17 Pro-tRNA(Pro) + 42 Ser-tRNA(Ser) + 35 Thr-tRNA(Thr) + Trp-tRNA(Trp) + 14 Tyr-tRNA(Tyr) + 40 Val-tRNA(Val) -> 2102 H+ + 2102 phosphate + 1051 ADP + 1051 GDP + 36 tRNA(Ala) + 15 tRNA(Arg) + 26 tRNA(Asn) + 24 tRNA(Asp) + 9 tRNA(Cys) + 21 tRNA(Gln) + 27 tRNA(Glu) + 53 tRNA(Gly) + 7 tRNA(His) + 29 tRNA(Ile) + 49 tRNA(Leu) + 40 tRNA(Lys) + 21 tRNA(Met) + 19 tRNA(Phe) + 17 tRNA(Pro) + 42 tRNA(Ser) + 35 tRNA(Thr) + tRNA(Trp) + 14 tRNA(Tyr) + 40 tRNA(Val) + YML056C_peptide  (cytoplasm)

18827. r_YML059C_peptide_translation
   6722 H2O + 3361 ATP + 3361 GTP + 85 Ala-tRNA(Ala) + 74 Arg-tRNA(Arg) + 100 Asn-tRNA(Asn) + 79 Asp-tRNA(Asp) + 10 Cys-tRNA(Cys) + 60 Gln-tRNA(Gln) + 85 Glu-tRNA(Glu) + 95 Gly-tRNA(Gly) + 50 His-tRNA(His) + 105 Ile-tRNA(Ile) + 169 Leu-tRNA(Leu) + 94 Lys-tRNA(Lys) + 38 Met-tRNA(Met) + 71 Phe-tRNA(Phe) + 78 Pro-tRNA(Pro) + 203 Ser-tRNA(Ser) + 119 Thr-tRNA(Thr) + 16 Trp-tRNA(Trp) + 57 Tyr-tRNA(Tyr) + 92 Val-tRNA(Val) -> 6722 H+ + 6722 phosphate + 3361 ADP + 3361 GDP + 85 tRNA(Ala) + 74 tRNA(Arg) + 100 tRNA(Asn) + 79 tRNA(Asp) + 10 tRNA(Cys) + 60 tRNA(Gln) + 85 tRNA(Glu) + 95 tRNA(Gly) + 50 tRNA(His) + 105 tRNA(Ile) + 169 tRNA(Leu) + 94 tRNA(Lys) + 38 tRNA(Met) + 71 tRNA(Phe) + 78 tRNA(Pro) + 203 tRNA(Ser) + 119 tRNA(Thr) + 16 tRNA(Trp) + 57 tRNA(Tyr) + 92 tRNA(Val) + YML059C_peptide  (cytoplasm)

18828. r_YML070W_peptide_translation
   2342 H2O + 1171 ATP + 1171 GTP + 50 Ala-tRNA(Ala) + 12 Arg-tRNA(Arg) + 27 Asn-tRNA(Asn) + 37 Asp-tRNA(Asp) + 5 Cys-tRNA(Cys) + 11 Gln-tRNA(Gln) + 38 Glu-tRNA(Glu) + 56 Gly-tRNA(Gly) + 9 His-tRNA(His) + 35 Ile-tRNA(Ile) + 54 Leu-tRNA(Leu) + 48 Lys-tRNA(Lys) + 11 Met-tRNA(Met) + 27 Phe-tRNA(Phe) + 19 Pro-tRNA(Pro) + 51 Ser-tRNA(Ser) + 35 Thr-tRNA(Thr) + 2 Trp-tRNA(Trp) + 11 Tyr-tRNA(Tyr) + 47 Val-tRNA(Val) -> 2342 H+ + 2342 phosphate + 1171 ADP + 1171 GDP + 50 tRNA(Ala) + 12 tRNA(Arg) + 27 tRNA(Asn) + 37 tRNA(Asp) + 5 tRNA(Cys) + 11 tRNA(Gln) + 38 tRNA(Glu) + 56 tRNA(Gly) + 9 tRNA(His) + 35 tRNA(Ile) + 54 tRNA(Leu) + 48 tRNA(Lys) + 11 tRNA(Met) + 27 tRNA(Phe) + 19 tRNA(Pro) + 51 tRNA(Ser) + 35 tRNA(Thr) + 2 tRNA(Trp) + 11 tRNA(Tyr) + 47 tRNA(Val) + YML070W_peptide  (cytoplasm)

18829. r_YML075C_peptide_translation
   4222 H2O + 2111 ATP + 2111 GTP + 90 Ala-tRNA(Ala) + 42 Arg-tRNA(Arg) + 49 Asn-tRNA(Asn) + 47 Asp-tRNA(Asp) + 17 Cys-tRNA(Cys) + 26 Gln-tRNA(Gln) + 55 Glu-tRNA(Glu) + 60 Gly-tRNA(Gly) + 18 His-tRNA(His) + 68 Ile-tRNA(Ile) + 113 Leu-tRNA(Leu) + 65 Lys-tRNA(Lys) + 26 Met-tRNA(Met) + 47 Phe-tRNA(Phe) + 39 Pro-tRNA(Pro) + 100 Ser-tRNA(Ser) + 63 Thr-tRNA(Thr) + 8 Trp-tRNA(Trp) + 33 Tyr-tRNA(Tyr) + 89 Val-tRNA(Val) -> 4222 H+ + 4222 phosphate + 2111 ADP + 2111 GDP + 90 tRNA(Ala) + 42 tRNA(Arg) + 49 tRNA(Asn) + 47 tRNA(Asp) + 17 tRNA(Cys) + 26 tRNA(Gln) + 55 tRNA(Glu) + 60 tRNA(Gly) + 18 tRNA(His) + 68 tRNA(Ile) + 113 tRNA(Leu) + 65 tRNA(Lys) + 26 tRNA(Met) + 47 tRNA(Phe) + 39 tRNA(Pro) + 100 tRNA(Ser) + 63 tRNA(Thr) + 8 tRNA(Trp) + 33 tRNA(Tyr) + 89 tRNA(Val) + YML075C_peptide  (cytoplasm)